AGORA2 Streptococcus agalactiae GB00640: genome-scale metabolic model of Streptococcus agalactiae GB00640 (version 2.01)
AGORA2 reconstructs the metabolism of human-associated microbes: drafts from KBase/ModelSEED refined with the DEMETER pipeline (Heinken et al. 2023, PMID 36658342).

The model has 2222 reactions, 2002 metabolites and 915 genes. Metabolites by compartment: cytosol 1534, extracellular space 468.

Subsystems (reactions, genes):
- Exchange/demand reaction: 482, 123
- Transport, extracellular: 472, 139
- Drug metabolism: 174, 3
- Glycerophospholipid metabolism: 131, 41
- Fatty acid synthesis: 120, 9
- Nucleotide interconversion: 70, 49
- Cell wall biosynthesis: 61, 34
- Glycolysis/gluconeogenesis: 34, 50
- Folate metabolism: 29, 28
- Xenobiotics metabolism: 27, 22
- Methionine and cysteine metabolism: 24, 29
- Pyruvate metabolism: 23, 37
- Pyrimidine synthesis: 22, 20
- Pentose and glucuronate interconversions: 21, 26
- Arginine and proline metabolism: 19, 23
- Pentose phosphate pathway: 19, 32
- Aminosugar metabolism: 19, 32
- Starch and sucrose metabolism: 19, 12
- Ubiquinone and other terpenoid-quinone biosynthesis: 18, 2
- Peptide metabolism: 18, 3
- Fructose and mannose metabolism: 17, 27
- Glycine, serine, alanine, and threonine metabolism: 17, 19
- Flavonoid, isoflavonoid, and polyphenol metabolism: 16, 13
- Purine catabolism: 14, 16
- Reactions with no subsystem: 14, 18
- NAD metabolism: 14, 17
- Vitamin B2 metabolism: 13, 15
- Histidine metabolism: 13, 7
- Pyrimidine catabolism: 12, 13
- Valine, leucine, and isoleucine metabolism: 12, 6
- Phenylalanine metabolism: 12, 16
- Fatty acid oxidation: 11, 11
- Purine synthesis: 11, 11
- CoA synthesis: 10, 11
- Propanoate metabolism: 10, 18
- Vitamin B12 metabolism: 10, 0
- Thiamine metabolism: 10, 17
- Terpenoid backbone biosynthesis: 9, 7
- Galactose metabolism: 9, 16
- Miscellaneous: 9, 13
- Alanine and aspartate metabolism: 8, 8
- Vitamin B6 metabolism: 7, 7
- Beta-alanine metabolism: 7, 11
- Heme synthesis: 7, 1
- Squalene and cholesterol synthesis: 7, 14
- Tryptophan metabolism: 6, 6
- Lysine metabolism: 6, 5
- Glutamate metabolism: 6, 6
- Glyoxylate and dicarboxylate metabolism: 6, 6
- Inositol phosphate metabolism: 6, 5
- Plant polysaccharide degradation: 5, 4
- Butanoate metabolism: 5, 10
- Sulfur metabolism: 5, 10
- Glutathione metabolism: 5, 7
- Urea cycle: 5, 4
- Nucleotide salvage pathway: 4, 9
- Nucleotide sugar metabolism: 4, 9
- Bile acid metabolism: 4, 6
- Tetrahydrobiopterin metabolism: 4, 4
- Cholesterol metabolism: 4, 3
- O-glycan degradation: 4, 1
- Vitamin A metabolism: 4, 7
- Tyrosine metabolism: 3, 8
- Ascorbate and aldarate metabolism: 3, 5
- Geraniol degradation: 3, 5
- Fatty acid biosynthesis: 3, 1
- Benzoate degradation: 2, 3
- Zeatin biosynthesis: 2, 2
- Toluene degradation: 2, 2
- Aminobenzoate degradation: 2, 2
- N-glycan degradation: 2, 1
- Biotin metabolism: 2, 5
- Atrazine degradation: 2, 4
- C5-branched dibasic acid metabolism: 2, 4
- tRNA Charging: 2, 1
- Bile acid synthesis: 2, 5
- Lipopolysaccharide biosynthesis: 2, 3
- Histone phosphorylation: 2, 4
- Limonene and pinene degradation: 2, 2
- Unassigned: 2, 5
- Selenoamino acid metabolism: 2, 4
- ROS detoxification: 2, 2
- Taurine and hypotaurine metabolism: 2, 3
- Others: 2, 6
- Carbon fixation pathways in prokaryotes: 1, 1
- Steroid metabolism: 1, 1
- Sphingolipid metabolism: 1, 2
- Biosynthesis of siderophore group nonribosomal peptides: 1, 3
- Primary amine metabolism: 1, 4
- Citric acid cycle: 1, 2
- Cyanoamino acid metabolism: 1, 2
- Oxidative phosphorylation: 1, 2
- Lipoate metabolism: 1, 2
- CoA catabolism: 1, 1